AGORA2 Bacillus cereus AH187 F4810 72: Aminosugar metabolism
Organism: Bacillus cereus AH187 F4810 72
11 reactions and 21 genes.

1. N-Acetylglucosamine-6-Phosphate Deacetylase, EC 3.5.1.25
   N-acetyl-D-glucosamine 6-phosphate(2-) + H2O -> Acetate + D-Glucosamine 6-phosphate  (cytosol)
   Genes: 6666666.58844.peg.4347 or 6666666.58844.peg.2288

2. Glucosamine-6-Phosphate Deaminase, EC 3.5.99.6
   D-Glucosamine 6-phosphate + H2O -> D-Fructose 6-phosphate + Ammonium  (cytosol)
   Genes: 6666666.58844.peg.4346

3. Glutamine-Fructose-6-Phosphate Transaminase, EC 2.6.1.16
   D-Fructose 6-phosphate + L-glutamine -> D-Glucosamine 6-phosphate + L-glutamate  (cytosol)
   Genes: 405534.9.477.peg

4. CDPglucose 4,6-hydro-lyase, EC 4.2.1.45
   CDPglucose -> CDP-4-dehydro-6-deoxy-D-glucose + H2O  (cytosol)
   Genes: 6666666.58844.peg.3572

5. UDP-N-Acetylglucosamine Diphosphorylase, EC 2.7.7.23
   N-Acetyl-D-glucosamine 1-phosphate + H+ + UTP -> Diphosphate + UDP-N-acetyl-alpha-D-glucosamine(2-)  (cytosol)
   Genes: 405534.9.367_5_4.peg

6. UDP-N-acetylglucosamine 2-epimerase, EC 5.1.3.14
   UDP-N-acetyl-alpha-D-glucosamine(2-) <-> UDP-N-acetyl-D-mannosamine  (cytosol)
   Genes: 6666666.58844.peg.5489 or 6666666.58844.peg.5567

7. beta-1,4-N-acetylmannosaminyltransferase, EC 2.4.1.187
   UDP-N-acetyl-D-mannosamine + Undecaprenyl diphospho N-acetyl-glucosamine <-> N-Acetyl-beta-D-mannosaminyl-1,4-N-acetyl-D- glucosaminyldiphosphoundecaprenol + H+ + UDP  (cytosol)
   Genes: 6666666.58844.peg.5724 or 6666666.58844.peg.3096

8. UDP-N-acetyl-D-glucosamine 2-epimerase (Hydrolysis), EC 3.2.1.183, 5.1.3.14, 5.1.3.7
   H2O + UDP-N-acetyl-alpha-D-glucosamine(2-) <-> N-acetyl-D-mannosamine + H+ + UDP  (cytosol)
   Genes: 6666666.58844.peg.5489 or 6666666.58844.peg.5567

9. N-Acetyl-D-Mannosamine Kinase, EC 2.7.1.60
   N-acetyl-D-mannosamine + ATP -> N-acetyl-D-mannosamine 6-phosphate(2-) + ADP + H+  (cytosol)
   Genes: 6666666.58844.peg.756

10. UDP-N-Acetylglucosamine 4-Epimerase, EC 5.1.3.7
   UDP-N-acetyl-alpha-D-glucosamine(2-) <-> UDP-N-acetyl-D-galactosamine(2-)  (cytosol)
   Genes: 6666666.58844.peg.5562 or 6666666.58844.peg.597 or 6666666.58844.peg.3574 or 6666666.58844.peg.5759 or 6666666.58844.peg.1529 or 6666666.58844.peg.5559 or 6666666.58844.peg.5754 or 6666666.58844.peg.5571

11. UDP-N-acetylglucosamine 1-carboxyvinyltransferase (EC 2.5.1.7)
   Phosphoenolpyruvate + UDP-N-acetyl-alpha-D-glucosamine(2-) <-> phosphate + UDP-N-acetyl-3-O-(1-carboxyvinyl)-D-glucosamine  (cytosol)
   Genes: 6666666.58844.peg.5637 or 6666666.58844.peg.5588

Genes: 6666666.58844.peg.4347, 6666666.58844.peg.2288, 6666666.58844.peg.756, 6666666.58844.peg.3572, 6666666.58844.peg.4346, 405534.9.477.peg, 6666666.58844.peg.5724, 6666666.58844.peg.3096, 6666666.58844.peg.5489, 6666666.58844.peg.5567, 6666666.58844.peg.5562, 6666666.58844.peg.597, 6666666.58844.peg.3574, 6666666.58844.peg.5759, 6666666.58844.peg.1529, 6666666.58844.peg.5559, 6666666.58844.peg.5754, 6666666.58844.peg.5571, 6666666.58844.peg.5637, 6666666.58844.peg.5588, 405534.9.367_5_4.peg